One subsystem of SRR9274610.asm1 (Gibbons-Lab/2021_microbiome_course_data), a genome-scale metabolic model of an organism or community that the file does not name: 7 reactions and 3 genes.
The model file names no subsystems; reactions are grouped by the subsystem or pathway that their identifiers have in BiGG, VMH, KEGG or MetaCyc, so a group may be only a fragment of its pathway.

1. Benzoate CoA ligase, EC 6.2.1.25
   ATP + Benzoate + CoA + 4 H+ -> AMP + Benzoyl-CoA + Diphosphate  (cytosol)
   Genes: k141_122_42

2. Benzoylsuccinyl-CoA thiolase
   CoA + 4 H+ + O-Succinylbenzoyl-CoA <-> Benzoyl-CoA + Succinyl-CoA  (cytosol)

3. Succinyl:benzoate CoA transferase
   Benzoate + 4 H+ + Succinyl-CoA <-> Benzoyl-CoA + Succinate  (cytosol)
   Genes: k141_23_57

4. Succinyl:4-hydroxybenzoate CoA transferase
   4-Hydroxybenzoate + Succinyl-CoA <-> 4 hydroxybenoyl CoA + Succinate  (cytosol)
   Genes: k141_23_57

5. 2-[hydroxy(phenyl)methyl]-succinyl-CoA dehydrogenase
   (Hydroxymethylphenyl)succinyl-CoA + NAD+ <-> H+ + NADH + O-Succinylbenzoyl-CoA  (cytosol)
   Genes: k141_104_30

6. 4-hydroxybenzaldehyde dehydrogenase, EC 1.2.1.28, 1.2.1.64
   4-Hydroxybenzaldehyde + H2O + NAD+ <-> 4-Hydroxybenzoate + 2 H+ + NADH  (cytosol)

7. 4-hydroxybenzoate--coenzyme A ligase, EC 6.2.1.27
   4-Hydroxybenzoate + ATP + CoA -> 4 hydroxybenoyl CoA + AMP + Diphosphate  (cytosol)
   Genes: k141_122_42

Genes: k141_122_42, k141_104_30, k141_23_57

Subsystem: Aromatic Compound degradation